One subsystem of bacIII-FNE-F8 (celawson87/reverseEcology), a genome-scale metabolic model of an organism or community that the file does not name: 7 reactions and 10 genes.
The model file names no subsystems; reactions are grouped by the subsystem or pathway that their identifiers have in BiGG, VMH, KEGG or MetaCyc, so a group may be only a fragment of its pathway.

1. dTTP:alpha-D-glucose-1-phosphate thymidylyltransferase, EC 2.7.7.24
   Glucose-1-phosphate + TTP ⇌ PPi + dTDPglucose  (cytosol)
   Genes: bacIII-FNE-F8_CDS_8899 or bacIII-FNE-F8_CDS_8631

2. dTDPglucose 4,6-hydro-lyase, EC 4.2.1.46
   dTDPglucose → H2O + dTDP-4-oxo-6-deoxy-D-glucose  (cytosol)
   Genes: bacIII-FNE-F8_CDS_8629 or bacIII-FNE-F8_CDS_8637

3. dTDP-4-dehydro-6-deoxy-D-glucose 3,5-epimerase, EC 5.1.3.13
   dTDP-4-oxo-6-deoxy-D-glucose ⇌ dTDP-4-oxo-L-rhamnose  (cytosol)
   Genes: bacIII-FNE-F8_CDS_8630

4. dTDP-6-deoxy-L-mannose:NADP+ 4-oxidoreductase, EC 1.1.1.133
   NADP + dTDP-rhamnose ⇌ NADPH + H+ + dTDP-4-oxo-L-rhamnose  (cytosol)
   Genes: bacIII-FNE-F8_CDS_8896

5. 1D-myo-Inositol 3-phosphate phosphahydrolase, EC 3.1.3.25
   H2O + Inositol 3-phosphate → Phosphate + H+ + L-Inositol  (cytosol)
   Genes: bacIII-FNE-F8_CDS_7044

6. myo-Inositol:NAD+ 2-oxidoreductase, EC 1.1.1.18
   NAD + L-Inositol ⇌ NADH + H+ + 2-Inosose  (cytosol)
   Genes: bacIII-FNE-F8_CDS_5584 or bacIII-FNE-F8_CDS_10086

7. ATP:D-glucose 6-phosphotransferase, EC 2.7.1.1, 2.7.1.2
   ATP + D-Glucose ⇌ ADP + D-glucose-6-phosphate  (cytosol)
   Genes: bacIII-FNE-F8_CDS_9805

Genes: bacIII-FNE-F8_CDS_8899, bacIII-FNE-F8_CDS_8631, bacIII-FNE-F8_CDS_7044, bacIII-FNE-F8_CDS_5584, bacIII-FNE-F8_CDS_10086, bacIII-FNE-F8_CDS_8629, bacIII-FNE-F8_CDS_8637, bacIII-FNE-F8_CDS_9805, bacIII-FNE-F8_CDS_8630, bacIII-FNE-F8_CDS_8896

Subsystem: Streptomycin biosynthesis